Glyoxylate and dicarboxylate metabolism in an organism or community that the file does not name
Subsystem of ModelinRefCondition_uagmda_c (bgoli/cbmpy-dev), a genome-scale metabolic model of an organism or community that the file does not name. It holds 5 reactions.
The model file names no subsystems; reactions are grouped by the subsystem or pathway that their identifiers have in BiGG, VMH, KEGG or MetaCyc, so a group may be only a fragment of its pathway.

1. 2-dehydro-3-deoxy-phosphogluconate aldolase, EC 4.1.3.16, 4.1.3.42
   4-Hydroxy-2-oxoglutarate <-> Pyruvate + Glyoxylate  (cytosol)

2. serine-glyoxilate aminotransferase, EC 2.6.1.45
   Glyoxylate + L-Serine <-> Glycine + Hydroxypyruvate  (cytosol)

3. glyoxylate dehydrogenase, EC 1.2.3.5
   O2 + H2O + Glyoxylate <-> H+ + Hydrogen peroxide + Oxalate  (cytosol)

4. Glycolate oxidase, EC 1.1.3.15
   O2 + Glycolate -> Hydrogen peroxide + Glyoxylate  (cytosol)

5. Formate Dehydrogenase (ferrocytochrome c6) (periplasm)
   2 Ferricytochrome c6 [periplasm] + Formate [cytosol] -> H+ [cytosol] + CO2 [cytosol] + 2 Ferrocytochrome c6 [periplasm]